Inositol phosphate metabolism in Staphylococcus aureus M1374
Subsystem of AGORA2 Staphylococcus aureus M1374, a genome-scale metabolic model of Staphylococcus aureus M1374, version 2.01. It holds 3 reactions and 1 gene.

1. Myo-Inositol 1-Phosphatase (MI1PP), EC 3.1.3.25
   H2O + 1D-myo-inositol 1-phosphate(2-) -> myo-inositol + phosphate  (cytosol)
   Genes: WWO_RS09085

2. Myo-Inositol 3-Phosphatase (MI3PP), EC 3.1.3.25
   H2O + 1D-myo-inositol 3-phosphate(2-) -> myo-inositol + phosphate  (cytosol)
   Genes: WWO_RS09085

3. Myo-Inositol 4-Phosphatase (MI4PP), EC 3.1.3.25
   H2O + 1D-myo-inositol 4-phosphate(2-) -> myo-inositol + phosphate  (cytosol)
   Genes: WWO_RS09085